type I lipoteichoic acid biosynthesis (S. aureus) in Enterococcus faecalis
Subsystem of KB1 (AGStecher/OMM12-Resource), a genome-scale metabolic model of Enterococcus faecalis. It holds 30 reactions and 3 genes.

- UTP + Glucose-1-phosphate <=> PPi + UDP-glucose in the cytosol. UTP:alpha-D-glucose-1-phosphate uridylyltransferase (EC 2.7.7.64, 2.7.7.9), encoded by QQR12354_1.
- ATP + 1,2-Diacyl-sn-glycerol <=> ADP + 1,2-diacyl-sn-glycerol 3-phosphate in the cytosol. ATP:1,2-diacylglycerol 3-phosphotransferase (EC 2.7.1.107), encoded by QQR11475_1.
- CTP + 1,2-diacyl-sn-glycerol 3-phosphate <=> PPi + H+ + CDP-diacylglycerol in the cytosol. CTP:phosphatidate cytidyltransferase (EC 2.7.7.41), encoded by QQR12962_1.
- ATP + 1,2-Diacyl-sn-glycerol didodecanoyl => ADP + 1,2-didodecanoyl-sn-glycerol 3-phosphate in the cytosol. diacylglycerol kinase (n-C12:0) (EC 2.7.1.107), encoded by QQR11475_1.
- CTP + 1,2-didodecanoyl-sn-glycerol 3-phosphate => PPi + H+ + CDP-1,2-didodecanoylglycerol in the cytosol. CDP-diacylglycerol synthetase (n-C12:0) (EC 2.7.7.41), encoded by QQR12962_1.
- ATP + 1,2-Diacyl-sn-glycerol ditetradecanoyl => ADP + 1,2-ditetradecanoyl-sn-glycerol 3-phosphate in the cytosol. diacylglycerol kinase (n-C14:0) (EC 2.7.1.107), encoded by QQR11475_1.
- CTP + 1,2-ditetradecanoyl-sn-glycerol 3-phosphate => PPi + H+ + CDP-1,2-ditetradecanoylglycerol in the cytosol. CDP-diacylglycerol synthetase (n-C14:0) (EC 2.7.7.41), encoded by QQR12962_1.
- ATP + 1,2-Diacyl-sn-glycerol ditetradec-7-enoyl => ADP + 1,2-ditetradec-7-enoyl-sn-glycerol 3-phosphate in the cytosol. diacylglycerol kinase (n-C14:1) (EC 2.7.1.107), encoded by QQR11475_1.
- CTP + 1,2-ditetradec-7-enoyl-sn-glycerol 3-phosphate => PPi + H+ + CDP-1,2-ditetradec-7-enoylglycerol in the cytosol. CDP-diacylglycerol synthetase (n-C14:1) (EC 2.7.7.41), encoded by QQR12962_1.
- ATP + 1,2-Diacyl-sn-glycerol dihexadecanoyl => ADP + 1,2-dihexadecanoyl-sn-glycerol 3-phosphate in the cytosol. diacylglycerol kinase (n-C16:0) (EC 2.7.1.107), encoded by QQR11475_1.
- CTP + 1,2-dihexadecanoyl-sn-glycerol 3-phosphate => PPi + H+ + CDP-1,2-dihexadecanoylglycerol in the cytosol. CDP-diacylglycerol synthetase (n-C16:0) (EC 2.7.7.41), encoded by QQR12962_1.
- ATP + 1,2-Diacyl-sn-glycerol dihexadec-9-enoyl => ADP + 1,2-dihexadec-9-enoyl-sn-glycerol 3-phosphate in the cytosol. diacylglycerol kinase (n-C16:1) (EC 2.7.1.107), encoded by QQR11475_1.
- CTP + 1,2-dihexadec-9-enoyl-sn-glycerol 3-phosphate => PPi + H+ + CDP-1,2-dihexadec-9-enoylglycerol in the cytosol. CDP-diacylglycerol synthetase (n-C16:1) (EC 2.7.7.41), encoded by QQR12962_1.
- ATP + 1,2-Diacyl-sn-glycerol dioctadecanoyl => ADP + 1,2-dioctadecanoyl-sn-glycerol 3-phosphate in the cytosol. diacylglycerol kinase (n-C18:0) (EC 2.7.1.107), encoded by QQR11475_1.
- CTP + 1,2-dioctadecanoyl-sn-glycerol 3-phosphate => PPi + H+ + CDP-1,2-dioctadecanoylglycerol in the cytosol. CDP-diacylglycerol synthetase (n-C18:0) (EC 2.7.7.41), encoded by QQR12962_1.
- ATP + 1,2-Diacyl-sn-glycerol dioctadec-11-enoyl => ADP + 1,2-dioctadec-11-enoyl-sn-glycerol 3-phosphate in the cytosol. diacylglycerol kinase (n-C18:1) (EC 2.7.1.107), encoded by QQR11475_1.
- CTP + 1,2-dioctadec-11-enoyl-sn-glycerol 3-phosphate => PPi + H+ + CDP-1,2-dioctadec-11-enoylglycerol in the cytosol. CDP-diacylglycerol synthetase (n-C18:1) (EC 2.7.7.41), encoded by QQR12962_1.
- ATP + 1,2-Diisoheptadecanoyl-sn-glycerol => ADP + 1,2-diisoheptadecanoyl-sn-glycerol 3-phosphate in the cytosol. isoheptadecanoyl-Diacylglycerol kinase (EC 2.7.1.107), encoded by QQR11475_1.
- CTP + 1,2-diisoheptadecanoyl-sn-glycerol 3-phosphate <=> PPi + H+ + CDP-1,2-diisoheptadecanoylglycerol in the cytosol. isoheptadecanoyl-phosphatidate cytidylyltransferase (EC 2.7.7.41), encoded by QQR12962_1.
- ATP + 1,2-Dianteisoheptadecanoyl-sn-glycerol => ADP + 1,2-dianteisoheptadecanoyl-sn-glycerol 3-phosphate in the cytosol. anteisoheptadecanoyl-Diacylglycerol kinase (EC 2.7.1.107), encoded by QQR11475_1.
- CTP + 1,2-dianteisoheptadecanoyl-sn-glycerol 3-phosphate <=> PPi + H+ + CDP-1,2-dianteisoheptadecanoylglycerol in the cytosol. anteisoheptadecanoyl-phosphatidate cytidylyltransferase (EC 2.7.7.41), encoded by QQR12962_1.
- ATP + 1,2-Diisotetradecanoyl-sn-glycerol => ADP + 1,2-diisotetradecanoyl-sn-glycerol 3-phosphate in the cytosol. isotetradecanoyl-Diacylglycerol kinase (EC 2.7.1.107), encoded by QQR11475_1.
- CTP + 1,2-diisotetradecanoyl-sn-glycerol 3-phosphate <=> PPi + H+ + CDP-1,2-diisotetradecanoylglycerol in the cytosol. isotetradecanoyl-phosphatidate cytidylyltransferase (EC 2.7.7.41), encoded by QQR12962_1.
- ATP + 1,2-Diisopentadecanoyl-sn-glycerol => ADP + 1,2-diisopentadecanoyl-sn-glycerol 3-phosphate in the cytosol. isopentadecanoyl-Diacylglycerol kinase (EC 2.7.1.107), encoded by QQR11475_1.
- CTP + 1,2-diisopentadecanoyl-sn-glycerol 3-phosphate <=> PPi + H+ + CDP-1,2-diisopentadecanoylglycerol in the cytosol. isopentadecanoyl-phosphatidate cytidylyltransferase (EC 2.7.7.41), encoded by QQR12962_1.
- ATP + 1,2-Dianteisopentadecanoyl-sn-glycerol => ADP + 1,2-dianteisopentadecanoyl-sn-glycerol 3-phosphate in the cytosol. anteisopentadecanoyl-Diacylglycerol kinase (EC 2.7.1.107), encoded by QQR11475_1.
- CTP + 1,2-dianteisopentadecanoyl-sn-glycerol 3-phosphate <=> PPi + H+ + CDP-1,2-dianteisopentadecanoylglycerol in the cytosol. anteisopentadecanoyl-phosphatidate cytidylyltransferase (EC 2.7.7.41), encoded by QQR12962_1.
- ATP + 1,2-Diisohexadecanoyl-sn-glycerol => ADP + 1,2-diisohexadecanoyl-sn-glycerol 3-phosphate in the cytosol. isohexadecanoyl-Diacylglycerol kinase (EC 2.7.1.107), encoded by QQR11475_1.
- CTP + 1,2-diisohexadecanoyl-sn-glycerol 3-phosphate <=> PPi + H+ + CDP-1,2-diisohexadecanoylglycerol in the cytosol. isohexadecanoyl-phosphatidate cytidylyltransferase (EC 2.7.7.41), encoded by QQR12962_1.
- CTP + 2-O-(3’-hydroxy)geranyl-3-O-geranyl-sn-glycerol => PPi + CDP-2-O-(3’-hydroxy)geranyl-3-O-geranyl-sn-glycerol in the cytosol. CDP-2-O-(3'-hydroxy)geranyl-3-O-geranyl-sn-glycerol synthase (EC 2.7.7.41), encoded by QQR12962_1.

Genes: QQR12354_1, QQR12962_1, QQR11475_1